Organism: Rattus norvegicus
Category: Metabolic

Steps:
1. NADH + Dihydroxyacetone phosphate + Hydrogen Ion => NAD + Glycerol 3-phosphate; enzyme: Glycerol-3-phosphate dehydrogenase [NAD(+)], cytoplasmic (Gpd1l)
2. Pentadecanoyl-CoA + Glycerol 3-phosphate => Coenzyme A + LPA(15:0/0:0); enzyme: Glycerol-3-phosphate acyltransferase 2, mitochondrial (Gpat2)
3. Transport: LPA(15:0/0:0) [Mitochondrial Outer Membrane] => LPA(15:0/0:0) [Endoplasmic Reticulum Membrane]
4. LPA(15:0/0:0) + Meadoyl-CoA => Coenzyme A + PA(15:0/20:3(5Z,8Z,11Z)); enzyme: 1-acylglycerol-3-phosphate O-acyltransferase 1
5. Water + PA(15:0/20:3(5Z,8Z,11Z)) => DG(15:0/20:3(5Z,8Z,11Z)/0:0) + Phosphate; enzyme: Lipin 2
6. DG(15:0/20:3(5Z,8Z,11Z)/0:0) + Adrenoyl-CoA => Coenzyme A + TG(15:0/20:3(5Z,8Z,11Z)/22:4(7Z,10Z,13Z,16Z)); enzyme: Diacylglycerol O-acyltransferase (Dgat1)

Linked pathways:
Glycolysis via Dihydroxyacetone phosphate

Proteins:
Glycerol-3-phosphate dehydrogenase [NAD(+)] (Gpd1l, D3ZAP9); Glycerol-3-phosphate acyltransferase 2, mitochondrial (Gpat2, D3ZI76); 1-acylglycerol-3-phosphate O-acyltransferase 1; Lipin 2; Diacylglycerol O-acyltransferase 1 (Dgat1, Q9ERM3)

Metabolites:
Adrenoyl-CoA; Coenzyme A; DG(15:0/20:3(5Z,8Z,11Z)/0:0); Dihydroxyacetone phosphate; Glycerol 3-phosphate; Hydrogen Ion; LPA(15:0/0:0); Meadoyl-CoA; NAD; NADH; PA(15:0/20:3(5Z,8Z,11Z)); Pentadecanoyl-CoA; Phosphate; TG(15:0/20:3(5Z,8Z,11Z)/22:4(7Z,10Z,13Z,16Z)); Water

Description:
A triglyceride (TG, triacylglycerol, TAG, or triacylglyceride) is an ester derived from glycerol and three fatty acids. Triglycerides are the main constituents of body fat in humans and other animals, as well as vegetable fat. They are also present in the blood to enable the bidirectional transference of adipose fat and blood glucose from the liver, and are a major component of human skin oils (Wikipedia). De novo biosynthesis of triglycerides is also known as the phosphatidic acid pathway, and it is mainly associated with the liver and adipose tissue. All membrane-localized enzymes are coloured dark green in the image. First, dihydroxyacetone phosphate (or glycerone phosphate) from glycolysis is used by the cytosolic enzyme glycerol-3-phosphate dehydrogenase [NAD(+)] to synthesize sn-glycerol 3-phosphate. Second, the mitochondrial outer membrane enzyme glycerol-3-phosphate acyltransferase esterifies an acyl-group to the sn-1 position of sn-glycerol 3-phosphate to form 1-acyl-sn-glycerol 3-phosphate (lysophosphatidic acid or LPA). The next three steps are localized to the endoplasmic reticulum membrane. The enzyme 1-acyl-sn-glycerol-3-phosphate acyltransferase converts LPA into phosphatidic acid (1,2-diacyl-sn-glycerol 3-phosphate) by esterifying an acyl-group to the sn-2 position of the glycerol backbone. Next, magnesium-dependent phosphatidate phosphatase catalyzes the conversion of phosphatidic acid into diacylglycerol. Last, the enzyme diacylglycerol O-acyltransferase synthesizes triacylglycerol from diacylglycerol and a fatty acyl-CoA.

Pathway: De Novo Triacylglycerol Biosynthesis TG(15:0/20:3(5Z,8Z,11Z)/22:4(7Z,10Z,13Z,16Z)) (SMP0089037, PW090056)